One subsystem of GCF_000203855.3_ASM20385v3_genomic (zimmmermann-kogadeeva-group/GEMsembler), a genome-scale metabolic model of an organism or community that the file does not name: 11 reactions and 1 gene.

1. Acetyl-CoA:acetyl-CoA C-acetyltransferase, EC 2.3.1.16, 2.3.1.9
   2 Acetyl-CoA <-> CoA + Acetoacetyl-CoA  (cytosol)

2. (R)-3-Hydroxybutanoyl-CoA:NADP+ oxidoreductase, EC 1.1.1.36
   H+ + NADPH + Acetoacetyl-CoA -> NADP + (R)-3-Hydroxybutanoyl-CoA  (cytosol)
   Genes: NC_004567.2_1525482_1526189

3. (S)-3-Hydroxybutanoyl-CoA:NADP+ oxidoreductase, EC 1.1.1.36
   2 H+ + NADPH + Acetoacetyl-CoA -> NADP + 3-Hydroxybutanoyl-CoA  (cytosol)
   Genes: NC_004567.2_1525482_1526189

4. 3_Hydroxybutyryl_CoA_reductase, EC 1.1.1.36
   NAD + M_3_Hydroxybutyryl_CoA <-> 2 H+ + NADH + Acetoacetyl-CoA  (cytosol)
   Genes: NC_004567.2_1525482_1526189

5. butanoyl-CoA:acetyl-CoA C-butanoyltransferase, EC 2.3.1.16, 2.3.1.9
   Acetyl-CoA + Butyryl-CoA <-> CoA + 3-Oxohexanoyl-CoA  (cytosol)

6. (3R)-3-Hydroxyacyl-CoA:NADP+ oxidoreductase, EC 1.1.1.36
   H+ + NADPH + 3-Oxohexanoyl-CoA <-> NADP + (R)-Hydroxyhexanoyl-CoA  (cytosol)
   Genes: NC_004567.2_1525482_1526189

7. (3R)-3-Hydroxyacyl-CoA:NADP+ oxidoreductase, EC 1.1.1.36
   NADP + (R)-3-Hydroxyacyl-CoA <-> H+ + NADPH + 3-Oxoacyl-CoA  (cytosol)
   Genes: NC_004567.2_1525482_1526189

8. (3R)-3-Hydroxyacyl-CoA:NADP+ oxidoreductase, EC 1.1.1.36
   H+ + NADPH + 3-Oxodecanoyl-CoA <-> NADP + (R)-Hydroxydecanoyl-CoA  (cytosol)
   Genes: NC_004567.2_1525482_1526189

9. (R)-Hydroxyacyl-CoA:NADP oxidoreductase, EC 1.1.1.36
   H+ + NADPH + 3-Oxododecanoyl-CoA <-> NADP + (R)-3-Hydroxydodecanoyl-CoA  (cytosol)
   Genes: NC_004567.2_1525482_1526189

10. (3R)-3-Hydroxyacyl-CoA:NADP+ oxidoreductase, EC 1.1.1.36
   H+ + NADPH + 3-Oxotetradecanoyl-CoA <-> NADP + (R)-3-hydroxytetradecanoyl-coa  (cytosol)
   Genes: NC_004567.2_1525482_1526189

11. (3R)-3-Hydroxyacyl-CoA:NADP+ oxidoreductase, EC 1.1.1.36
   H+ + NADPH + 3-Oxooctanoyl-CoA <-> NADP + (R)-Hydroxyoctanoyl-CoA  (cytosol)
   Genes: NC_004567.2_1525482_1526189

Subsystem: (R)- and (S)-3-hydroxybutanoate biosynthesis (engineered)